One subsystem of filtered-Reactions.tbl (DriesClose/Validation-PaRMMoSaHN), a genome-scale metabolic model of an organism or community that the file does not name: 32 reactions and 8 genes.

1. Butyryl-[acyl-carrier protein]:malonyl-CoA C-acyltransferase(decarboxylating, oxoacyl- and enoyl-reducing), EC 1.3.1.9
   H+ + NADH + But-2-enoyl-[acyl-carrier protein] → NAD + Butyryl-ACP  (cytosol)
   Genes: EGBHEG_01665 or EGBHEG_01720

2. butyryl-[acyl-carrier protein]:malonyl-[acyl-carrier-protein] C-acyltransferase (decarboxylating), EC 2.3.1.179, 2.3.1.41
   H+ + Butyryl-ACP + Malonyl-acyl-carrierprotein- → CO2 + 3-Oxohexanoyl-[acp] + ACP  (cytosol)
   Genes: EGBHEG_01720 or EGBHEG_11405 or EGBHEG_18875 or EGBHEG_18895 or EGBHEG_25505 or EGBHEG_25510 or EGBHEG_25580

3. Tetradecanoyl-[acyl-carrier protein]:malonyl-CoA C-acyltransferase(decarboxylating, oxoacyl- and enoyl-reducing), EC 1.3.1.9
   H+ + NADH + (2E)-Tetradecenoyl-[acp] → NAD + Myristoyl-ACP  (cytosol)
   Genes: EGBHEG_01665 or EGBHEG_01720

4. Tetradecanoyl-[acyl-carrier protein]:malonyl-[acyl-carrier-protein] C-acyltransferase (decarboxylating), EC 2.3.1.179, 2.3.1.41
   H+ + Myristoyl-ACP + Malonyl-acyl-carrierprotein- → CO2 + 3-oxohexadecanoyl-acp + ACP  (cytosol)
   Genes: EGBHEG_01720 or EGBHEG_11405 or EGBHEG_18875 or EGBHEG_18895 or EGBHEG_25505 or EGBHEG_25510 or EGBHEG_25580

5. Dodecanoyl-[acyl-carrier protein]:malonyl-CoA C-acyltransferase(decarboxylating, oxoacyl- and enoyl-reducing), EC 1.3.1.9
   H+ + NADH + (2E)-Dodecenoyl-[acp] → NAD + Dodecanoyl-ACP  (cytosol)
   Genes: EGBHEG_01665 or EGBHEG_01720

6. dodecanoyl-[acyl-carrier-protein]:malonyl-[acyl-carrier-protein] C-acyltransferase (decarboxylating), EC 2.3.1.179, 2.3.1.41
   H+ + Dodecanoyl-ACP + Malonyl-acyl-carrierprotein- → CO2 + 3-oxotetradecanoyl-acp + ACP  (cytosol)
   Genes: EGBHEG_01720 or EGBHEG_11405 or EGBHEG_18875 or EGBHEG_18895 or EGBHEG_25505 or EGBHEG_25510 or EGBHEG_25580

7. Octanoyl-[acyl-carrier protein]:malonyl-CoA C-acyltransferase(decarboxylating, oxoacyl- and enoyl-reducing), EC 1.3.1.9
   H+ + NADH + (2E)-Octenoyl-[acp] → NAD + Octanoyl-ACP  (cytosol)
   Genes: EGBHEG_01665 or EGBHEG_01720

8. Octanoyl-[acyl-carrier protein]:malonyl-[acyl-carrier-protein] C-acyltransferase (decarboxylating), EC 2.3.1.179, 2.3.1.41
   H+ + Octanoyl-ACP + Malonyl-acyl-carrierprotein- → CO2 + 3-oxodecanoyl-acp + ACP  (cytosol)
   Genes: EGBHEG_01720 or EGBHEG_11405 or EGBHEG_18875 or EGBHEG_18895 or EGBHEG_25505 or EGBHEG_25510 or EGBHEG_25580

9. Hexanoyl-[acyl-carrier protein]:malonyl-CoA C-acyltransferase(decarboxylating, oxoacyl- and enoyl-reducing), EC 1.3.1.9
   H+ + NADH + (2E)-Hexenoyl-[acp] → NAD + Hexanoyl-ACP  (cytosol)
   Genes: EGBHEG_01665 or EGBHEG_01720

10. hexanoyl-[acyl-carrier protein]:malonyl-[acyl-carrier-protein] C-acyltransferase (decarboxylating), EC 2.3.1.179, 2.3.1.41
   H+ + Hexanoyl-ACP + Malonyl-acyl-carrierprotein- → CO2 + 3-oxooctanoyl-acp + ACP  (cytosol)
   Genes: EGBHEG_01720 or EGBHEG_11405 or EGBHEG_18875 or EGBHEG_18895 or EGBHEG_25505 or EGBHEG_25510 or EGBHEG_25580

11. Decanoyl-[acyl-carrier protein]:malonyl-CoA C-acyltransferase(decarboxylating, oxoacyl- and enoyl-reducing), EC 1.3.1.9
   H+ + NADH + (2E)-Decenoyl-[acp] → NAD + Decanoyl-ACP  (cytosol)
   Genes: EGBHEG_01665 or EGBHEG_01720

12. Decanoyl-[acyl-carrier protein]:malonyl-[acyl-carrier-protein] C-acyltransferase (decarboxylating), EC 2.3.1.179, 2.3.1.41
   H+ + Decanoyl-ACP + Malonyl-acyl-carrierprotein- → CO2 + 3-oxododecanoyl-acp + ACP  (cytosol)
   Genes: EGBHEG_01720 or EGBHEG_11405 or EGBHEG_18875 or EGBHEG_18895 or EGBHEG_25505 or EGBHEG_25510 or EGBHEG_25580

13. Hexadecanoyl-[acyl-carrier protein]:malonyl-CoA C-acyltransferase(decarboxylating, oxoacyl- and enoyl-reducing), EC 1.3.1.9
   H+ + NADH + (2E)-Hexadecenoyl-[acp] → NAD + hexadecanoyl-acp  (cytosol)
   Genes: EGBHEG_01665 or EGBHEG_01720

14. acyl-[acyl-carrier-protein]:NAD+ oxidoreductase, EC 1.3.1.9
   H+ + NADH + trans-2,3-Dehydroacyl-[acyl-carrier protein] → NAD + Acyl-[acyl-carrier protein]  (cytosol)
   Genes: EGBHEG_01665

15. rxn07579, EC 1.3.1.9
   H+ + NADH + (2E)-Octadecenoyl-[acp] → NAD + Stearoyl-[acyl-carrier protein]  (cytosol)
   Genes: EGBHEG_01665

16. 3-oxoacyl-[acyl-carrier-protein] synthase (n-C12:1), EC 2.3.1.179, 2.3.1.41
   H+ + Malonyl-acyl-carrierprotein- + cis-dec-3-enoyl-[acyl-carrier protein] → CO2 + ACP + 3-oxo-cis-dodec-5-enoyl-[acyl-carrier protein]  (cytosol)
   Genes: EGBHEG_11405 or EGBHEG_18895 or EGBHEG_25505 or EGBHEG_25510

17. enoyl-[acyl-carrier-protein] reductase (NADH) (n-C12:1), EC 1.3.1.9
   H+ + NADH + trans-3-cis-5-dodecenoyl-[acyl-carrier protein] ⇌ NAD + cis-dodec-5-enoyl-[acyl-carrier protein]  (cytosol)
   Genes: EGBHEG_01665

18. 3-oxoacyl-[acyl-carrier-protein] synthase (n-C14:1), EC 2.3.1.179, 2.3.1.41
   H+ + Malonyl-acyl-carrierprotein- + cis-dodec-5-enoyl-[acyl-carrier protein] → CO2 + ACP + 3-oxo-cis-myristol-7-eoyl-[acyl-carrier protein]  (cytosol)
   Genes: EGBHEG_11405 or EGBHEG_18895 or EGBHEG_25505 or EGBHEG_25510

19. enoyl-[acyl-carrier-protein] reductase (NADH) (n-C14:1), EC 1.3.1.9
   H+ + NADH + trans-3-cis-7-myristoleoyl-[acyl-carrier protein] ⇌ NAD + Tetradecenoyl-ACP  (cytosol)
   Genes: EGBHEG_01665

20. 3-oxoacyl-[acyl-carrier-protein] synthase (n-C16:1), EC 2.3.1.179, 2.3.1.41
   H+ + Malonyl-acyl-carrierprotein- + Tetradecenoyl-ACP → CO2 + ACP + 3-oxo-cis-palm-9-eoyl-[acyl-carrier protein]  (cytosol)
   Genes: EGBHEG_11405 or EGBHEG_18895 or EGBHEG_25505 or EGBHEG_25510

21. trans hexadecenoyl-[acp] reductase, EC 1.3.1.9
   H+ + NADH + (2E)-Hexadecenoyl-[acp] → NAD + Palmitoyl-ACP  (cytosol)
   Genes: EGBHEG_01665

22. 3-oxoacyl-[acyl-carrier-protein] synthase (n-C18:0), EC 2.3.1.179, 2.3.1.41
   H+ + Malonyl-acyl-carrierprotein- + Palmitoyl-ACP → CO2 + ACP + 3-Oxooctadecanoyl-[acyl-carrier protein]  (cytosol)
   Genes: EGBHEG_11405 or EGBHEG_18895 or EGBHEG_25505 or EGBHEG_25510

23. enoyl-[acyl-carrier-protein] reductase (NADH) (n-C16:1), EC 1.3.1.9
   H+ + NADH + trans-3-cis-9-palmitoleoyl-[acyl-carrier protein] ⇌ NAD + Hexadecenoyl-ACP  (cytosol)
   Genes: EGBHEG_01665

24. 3-oxoacyl-[acyl-carrier-protein] synthase (n-C18:1), EC 2.3.1.179, 2.3.1.41
   H+ + Malonyl-acyl-carrierprotein- + Hexadecenoyl-ACP → CO2 + ACP + 3-oxo-cis-vacc-11-enoyl-[acyl-carrier protein]  (cytosol)
   Genes: EGBHEG_11405 or EGBHEG_18895 or EGBHEG_25505 or EGBHEG_25510

25. enoyl-[acyl-carrier-protein] reductase (NADH) (n-C18:1), EC 1.3.1.9
   H+ + NADH + trans-3-cis-11-vacceoyl-[acyl-carrier protein] ⇌ NAD + Octadecenoyl-ACP  (cytosol)
   Genes: EGBHEG_01665

26. b-ketoacyl synthetase (Iso-C14:0), EC 2.3.1.179, 2.3.1.41
   12 H+ + 8 NADPH + 4 Malonyl-acyl-carrierprotein- + Iso-C6:0 ACP → 4 H2O + 4 CO2 + 8 NADP + 4 ACP + Iso-C14:0 ACP  (cytosol)
   Genes: EGBHEG_11405 or EGBHEG_18895 or EGBHEG_25505 or EGBHEG_25510

27. b-ketoacyl synthetase (Iso-C15:0), EC 2.3.1.179, 2.3.1.41
   12 H+ + 8 NADPH + 4 Malonyl-acyl-carrierprotein- + Iso-C7:0 ACP → 4 H2O + 4 CO2 + 8 NADP + 4 ACP + iso-C15:0 ACP  (cytosol)
   Genes: EGBHEG_11405 or EGBHEG_18895 or EGBHEG_25505 or EGBHEG_25510

28. b-ketoacyl synthetase (C15:0), EC 2.3.1.179, 2.3.1.41
   15 H+ + 10 NADPH + 5 Malonyl-acyl-carrierprotein- + Fatty Acid (n-C5:0 ACP) → 5 H2O + 5 CO2 + 10 NADP + 5 ACP + pentadecanoyl-ACP (n-C15:0ACP)  (cytosol)
   Genes: EGBHEG_11405 or EGBHEG_18895 or EGBHEG_25505 or EGBHEG_25510

29. b-ketoacyl synthetase (Iso-C16:0), EC 2.3.1.179, 2.3.1.41
   15 H+ + 10 NADPH + 5 Malonyl-acyl-carrierprotein- + Iso-C6:0 ACP → 5 H2O + 5 CO2 + 10 NADP + 5 ACP + Iso-C16:0 ACP  (cytosol)
   Genes: EGBHEG_11405 or EGBHEG_18895 or EGBHEG_25505 or EGBHEG_25510

30. b-ketoacyl synthetase (C17:0), EC 2.3.1.179, 2.3.1.41
   18 H+ + 12 NADPH + 6 Malonyl-acyl-carrierprotein- + Fatty Acid (n-C5:0 ACP) → 6 H2O + 6 CO2 + 12 NADP + 6 ACP + heptadecanoyl-ACP (n-C17:0ACP)  (cytosol)
   Genes: EGBHEG_11405 or EGBHEG_18895 or EGBHEG_25505 or EGBHEG_25510

31. MALONYL-ACPDECARBOX-RXN, EC 2.3.1.179, 2.3.1.41
   H+ + Malonyl-acyl-carrierprotein- → CO2 + Acetyl-ACP  (cytosol)
   Genes: EGBHEG_11405 or EGBHEG_18895 or EGBHEG_25505 or EGBHEG_25510

32. Acyl-[acyl-carrier-protein]:malonyl-[acyl-carrier-protein] C-acyltransferase (decarboxylating), EC 2.3.1.179, 2.3.1.41
   H+ + Malonyl-acyl-carrierprotein- + Acetyl-ACP → CO2 + Acetoacetyl-ACP + ACP  (cytosol)
   Genes: EGBHEG_01720 or EGBHEG_11405 or EGBHEG_18875 or EGBHEG_18895 or EGBHEG_25505 or EGBHEG_25510 or EGBHEG_25580

Genes: EGBHEG_01665, EGBHEG_01720, EGBHEG_11405, EGBHEG_18875, EGBHEG_18895, EGBHEG_25505, EGBHEG_25510, EGBHEG_25580

Subsystem: gondoate biosynthesis (anaerobic)